Degradation of flavonoids - Escherichia coli B REL606
KEGG pathway ebr00946
Organism: Escherichia coli B REL606 (Prokaryotes > Bacteria > Enterobacteria > Escherichia)
Genes are placed on KEGG's reference pathway by orthology. The organism may not use every step.
Class: Metabolism > Biosynthesis of other secondary metabolites

## Reactions
  Daidzin => Daidzein. Daidzin + H2O <=> Daidzein + beta-D-Glucose (R13051, EC 3.2.1.21). Catalysed by beta-glucosidase: bglX (ECB_02062).
  Genistin => Genistein. Genistin + H2O <=> Genistein + beta-D-Glucose (R13052, EC 3.2.1.21). Catalysed by beta-glucosidase: bglX.
  Isoquercitrin => Quercetin. Isoquercitrin + H2O <=> Quercetin + beta-D-Glucose (R13065, EC 3.2.1.21). Catalysed by beta-glucosidase: bglX.
  Naringenin 7-O-beta-D-glucoside => Naringenin. Naringenin 7-O-beta-D-glucoside + H2O <=> Naringenin + beta-D-Glucose (R13081, EC 3.2.1.21). Catalysed by beta-glucosidase: bglX.
